Triacylglycerol Degradation TG(18:3(6Z,9Z,12Z)/18:0/16:0) (SMP0013200, PW014064)

Organism: Arabidopsis thaliana
Category: Metabolite Pathway / Metabolic

Summary:
In higher plants, the primary seed storage reserve is triacylglycerol rather than carbohydrates. Thus, triacylglycerol degradation is an important pathway from which plants obtain energy for growth. First, triacylglycerol lipase, an enzyme localized to the oil body (storage vacuole) membrane, catalyzes the conversion of a triglyceride into a 1,2-diglyceride. Second, the predicted enzyme diglyceride lipase (coloured orange in the image) is theorized to catalyze the conversion of a 1,2-diglyceride iinto a 2-acylglycerol. Third, a 2-acylglycerol is spontaneously converted into a 1-monoglyceride. Fourth, acylhydrolase catalyzes the conversion of a 1-monoglyceride into glycerol. Fifth, glycerol kinase catalyzes the conversion of glycerol into glycerol 3-phosphate. Sixth, glycerol-3-phosphate dehydrogenase (coloured dark green in the image), localized to the mitochondrial inner membrane, catalyzes the conversion of glycerol 3-phosphate into glycerone phosphate.

Reactions:
1. TG(18:3(6Z,9Z,12Z)/18:0/16:0) + Water => Palmitic acid + Hydrogen Ion + DG(18:3(6Z,9Z,12Z)/18:0/0:0); enzyme: triacylglycerol lipase (SDP1); EC 3.1.1.3
2. Water + DG(18:3(6Z,9Z,12Z)/18:0/0:0) => Gamma-Linolenic acid + Hydrogen Ion + MG(0:0/18:0/0:0); enzyme: diglyceride lipase (?); EC 3.1.1.34/3.1.1.79
3. MG(0:0/18:0/0:0) => MG(18:0/0:0/0:0); spontaneous
4. Water + MG(18:0/0:0/0:0) => Glycerol + Stearic acid + Hydrogen Ion; enzyme: acylhydrolase (DSEL); EC 3.1.1.23
5. Glycerol + Adenosine triphosphate <=> Adenosine diphosphate + Hydrogen Ion + Glycerol 3-phosphate; enzyme: glycerol kinase (NHO1); EC 2.7.1.30
6. Transport: Glycerol 3-phosphate [Cytosol] => Glycerol 3-phosphate [Mitochondrial Inner Membrane]; transporter: glycerol 3-phosphate transporter (?)
7. Glycerol 3-phosphate + an electron-transfer quinone => Glycerone phosphate + electron-transfer quinol; enzyme: glycerol-3-phosphate dehydrogenase (SDP6); EC 1.1.5.3

Linked pathways:
diacylglycerol and triacylglycerol biosynthesis via TG(18:3(6Z,9Z,12Z)/18:0/16:0)

Proteins:
glycerol kinase (NHO1, Q9M8L4); acylhydrolase (DSEL, O49523); glycerol 3-phosphate transporter (?, Z0Z000); glycerol-3-phosphate dehydrogenase (SDP6, Q9SS48); diglyceride lipase (?, Z0Z000); triacylglycerol lipase (SDP1, Q9LZA6)

Metabolites:
Adenosine diphosphate; Adenosine triphosphate; DG(18:3(6Z,9Z,12Z)/18:0/0:0); Gamma-Linolenic acid; Glycerol; Glycerol 3-phosphate; Glycerone phosphate; Hydrogen Ion; MG(0:0/18:0/0:0); MG(18:0/0:0/0:0); Palmitic acid; Stearic acid; TG(18:3(6Z,9Z,12Z)/18:0/16:0); Water; an electron-transfer quinone; electron-transfer quinol

References:
PMID 22303259, PMID 21477884, PMID 14756771, PMID 12586344, PMID 11130712, PMID 27862469, PMID 11130713